Pathway: Lysine biosynthesis - Chlamydia trachomatis A/5291
KEGG pathway ctrx00300
Organism: Chlamydia trachomatis A/5291 (Prokaryotes > Bacteria > Chlamydiota > Chlamydia)
Derived from the reference map by orthology, which does not show that the pathway is active here.
Class: Metabolism > Amino acid metabolism

## Lysine biosynthesis, DAP aminotransferase pathway, aspartate => lysine (module M00527, partly present)
1) L-Aspartate => 4-Phospho-L-aspartate. ATP + L-Aspartate <=> ADP + 4-Phospho-L-aspartate (R00480, EC 2.7.2.4). Catalysed by aspartate kinase: A5291_00386.
2) 4-Phospho-L-aspartate => L-Aspartate 4-semialdehyde. L-Aspartate 4-semialdehyde + Orthophosphate + NADP+ <=> 4-Phospho-L-aspartate + NADPH + H+ (R02291, EC 1.2.1.11). Catalysed by aspartate-semialdehyde dehydrogenase: A5291_00387.
3) L-Aspartate 4-semialdehyde => (2S,4S)-4-Hydroxy-2,3,4,5-tetrahydrodipicolinate. L-Aspartate 4-semialdehyde + Pyruvate <=> (2S,4S)-4-Hydroxy-2,3,4,5-tetrahydrodipicolinate + H2O (R10147, EC 4.3.3.7). Catalysed by 4-hydroxy-tetrahydrodipicolinate synthase: A5291_00385.
4) (2S,4S)-4-Hydroxy-2,3,4,5-tetrahydrodipicolinate => 2,3,4,5-Tetrahydrodipicolinate. 2,3,4,5-Tetrahydrodipicolinate + NAD+ + H2O <=> (2S,4S)-4-Hydroxy-2,3,4,5-tetrahydrodipicolinate + NADH + H+ (R04198, EC 1.17.1.8). Catalysed by 4-hydroxy-tetrahydrodipicolinate reductase: A5291_00388. Alternatively: 2,3,4,5-Tetrahydrodipicolinate + NADP+ + H2O <=> (2S,4S)-4-Hydroxy-2,3,4,5-tetrahydrodipicolinate + NADPH + H+ (R04199, EC 1.17.1.8). Catalysed by 4-hydroxy-tetrahydrodipicolinate reductase: A5291_00388.
5) 2,3,4,5-Tetrahydrodipicolinate <=> LL-2,6-Diaminoheptanedioate. LL-2,6-Diaminoheptanedioate + 2-Oxoglutarate <=> 2,3,4,5-Tetrahydrodipicolinate + L-Glutamate + H2O (R07613, EC 2.6.1.83). Catalysed by LL-diaminopimelate aminotransferase: A5291_00417.
6) LL-2,6-Diaminoheptanedioate <=> meso-2,6-Diaminoheptanedioate (R02735, EC 5.1.1.7). Catalysed by diaminopimelate epimerase: A5291_00462.
7) meso-2,6-Diaminoheptanedioate => L-Lysine. Reaction R00451. No gene is listed for this step.

## Further reactions
- meso-2,6-Diaminoheptanedioate => UDP-N-acetylmuramoyl-L-alanyl-gamma-D-glutamyl-meso-2,6-diaminopimelate. ATP + UDP-N-acetylmuramoyl-L-alanyl-D-glutamate + meso-2,6-Diaminoheptanedioate <=> ADP + Orthophosphate + UDP-N-acetylmuramoyl-L-alanyl-gamma-D-glutamyl-meso-2,6-diaminopimelate (R02788, EC 6.3.2.13). Catalysed by UDP-N-acetylmuramoyl-L-alanyl-D-glutamate--2,6-diaminopimelate ligase: A5291_00285.
- UDP-N-acetylmuramoyl-L-alanyl-gamma-D-glutamyl-meso-2,6-diaminopimelate => UDP-N-acetylmuramoyl-L-alanyl-D-glutamyl-6-carboxy-L-lysyl-D-alanyl-D-alanine. ATP + UDP-N-acetylmuramoyl-L-alanyl-gamma-D-glutamyl-meso-2,6-diaminopimelate + D-Alanyl-D-alanine <=> ADP + Orthophosphate + UDP-N-acetylmuramoyl-L-alanyl-D-glutamyl-6-carboxy-L-lysyl-D-alanyl-D-alanine (R04617, EC 6.3.2.10). Catalysed by UDP-N-acetylmuramoyl-tripeptide--D-alanyl-D-alanine ligase: A5291_00817.

## Compounds on the reference map, across all species
Acetyl-CoA; 2-Oxoglutarate; L-Lysine; L-Aspartate; L-Homoserine; 2-Oxoadipate; L-Aspartate 4-semialdehyde; N6-(L-1,3-Dicarboxypropyl)-L-lysine; LL-2,6-Diaminoheptanedioate; meso-2,6-Diaminoheptanedioate; L-2-Aminoadipate; (R)-2-Hydroxybutane-1,2,4-tricarboxylate; 4-Phospho-L-aspartate; L-2-Amino-6-oxoheptanedioate; 2,3,4,5-Tetrahydrodipicolinate; (Z)-But-1-ene-1,2,4-tricarboxylate; L-2-Aminoadipate 6-semialdehyde; N6-Acetyl-LL-2,6-diaminoheptanedioate; N-Succinyl-LL-2,6-diaminoheptanedioate; N-Succinyl-2-L-amino-6-oxoheptanedioate; UDP-N-acetylmuramoyl-L-alanyl-gamma-D-glutamyl-meso-2,6-diaminopimelate; UDP-N-acetylmuramoyl-L-alanyl-D-glutamyl-6-carboxy-L-lysyl-D-alanyl-D-alanine; alpha-Aminoadipoyl-S-acyl enzyme; N-Acetyl-L-2-amino-6-oxopimelate; L-2-Aminoadipate adenylate; Homoisocitrate; L-Pyrrolysine; LysW-gamma-L-alpha-aminoadipate; LysW-gamma-L-alpha-aminoadipyl 6-phosphate; LysW-gamma-L-alpha-aminoadipate 6-semialdehyde; LysW-gamma-L-lysine; (2S,4S)-4-Hydroxy-2,3,4,5-tetrahydrodipicolinate; (2R,3R)-3-Methylornithine; (2R,3R)-3-Methylornithinyl-N6-lysine; (2R,3R)-3-Methylglutamyl-5-semialdehyde-N6-lysine

## Related pathways
- Glycolysis / Gluconeogenesis; Citrate cycle (TCA cycle); Alanine, aspartate and glutamate metabolism; Glycine, serine and threonine metabolism; Lysine degradation; Peptidoglycan biosynthesis; Pyruvate metabolism
